Cardiolipin Biosynthesis CL(i-13:0/24:0/25:0/a-25:0) (PW290116)

Organism: Homo sapiens
Category: Metabolic

Description
Cardiolipin (CL) is an important component of the inner mitochondrial membrane where it constitutes about 20% of the total lipid composition. It is essential for the optimal function of numerous enzymes that are involved in mitochondrial energy metabolism (Wikipedia). Cardiolipin biosynthesis occurs mainly in the mitochondria, but there also exists an alternative synthesis route for CDP-diacylglycerol that takes place in the endoplasmic reticulum. This second route may supplement this pathway. All membrane-localized enzymes are coloured dark green in the image. First, dihydroxyacetone phosphate (or glycerone phosphate) from glycolysis is used by the cytosolic enzyme glycerol-3-phosphate dehydrogenase [NAD(+)] to synthesize sn-glycerol 3-phosphate. Second, the mitochondrial outer membrane enzyme glycerol-3-phosphate acyltransferase esterifies an acyl-group to the sn-1 position of sn-glycerol 3-phosphate to form 1-acyl-sn-glycerol 3-phosphate (lysophosphatidic acid or LPA). Third, the enzyme 1-acyl-sn-glycerol-3-phosphate acyltransferase converts LPA into phosphatidic acid (PA or 1,2-diacyl-sn-glycerol 3-phosphate) by esterifying an acyl-group to the sn-2 position of the glycerol backbone. PA is then transferred to the inner mitochondrial membrane to continue cardiolipin synthesis. Fourth, magnesium-dependent phosphatidate cytidylyltransferase catalyzes the conversion of PA into CDP-diacylglycerol. Fifth, CDP-diacylglycerol--glycerol-3-phosphate 3-phosphatidyltransferase synthesizes phosphatidylglycerophosphate (PGP). Sixth, phosphatidylglycerophosphatase and protein-tyrosine phosphatase dephosphorylates PGP to form phosphatidylglycerol (PG). Last, cardiolipin synthase catalyzes the synthesis of cardiolipin by transferring a phosphatidyl group from a second CDP-diacylglycerol to PG. It requires a divalent metal cation cofactor.

Reactions among these elements
1. Dihydroxyacetone phosphate + NADH => Glycerol 3-phosphate + NAD; catalyst: Glycerol-3-phosphate dehydrogenase [NAD(+)], cytoplasmic (GPD1)
2. Isotridecanoyl-CoA + Glycerol 3-phosphate => Coenzyme A + LysoPA(i-13:0/0:0); catalyst: Glycerol-3-phosphate acyltransferase (GPAM)

Proteins
Glycerol-3-phosphate dehydrogenase [NAD(+)], cytoplasmic (GPD1, P21695); 1-Acyl-sn-glycerol-3-phosphate acyltransferase epsilon (AGPAT5, Q9NUQ2); Phosphatidate cytidylyltransferase 2 (CDS2, O95674); CDP-diacylglycerol--glycerol-3-phosphate 3-phosphatidyltransferase, mitochondrial (PGS1, Q32NB8); Phosphatidylglycerophosphatase and protein-tyrosine phosphatase 1 (PTPMT1, Q8WUK0); Cardiolipin synthase (CRLS1, Q9UJA2); Glycerol-3-phosphate acyltransferase

Genes in the diagram
GPAM

Metabolites
Coenzyme A; Cytidine monophosphate; Cytidine triphosphate; Dihydroxyacetone phosphate; Glycerol 3-phosphate; Hydrogen Ion; Isotridecanoyl-CoA; LysoPA(i-13:0/0:0); NAD; NADH; PG(16:0/16:0); Phosphate; Pyrophosphate; Tetracosanoyl-CoA  ; Water

References
PMID 16678169, PMID 21173190, PMID 22409430, PMID 18238778